A KEGG organism pathway
Organism: Trichophyton benhamiae (Eukaryotes > Fungi > Ascomycetes > Eurotiomycetes) (part 2 of 2)
Projected from a reference pathway through KEGG orthologs, so not all of it need apply to this organism.

[Further reactions]
* L-Glutamate <=> L-Glutamyl-tRNA(Glu). tRNA(Glu) + L-Glutamate + ATP <=> L-Glutamyl-tRNA(Glu) + Diphosphate + AMP (R05578, EC 6.1.1.17). Catalysed by glutamyl-tRNA synthetase: ARB_02409, ARB_03219, ARB_05537.
* 5-Aminolevulinate <=> Porphobilinogen. 2 5-Aminolevulinate <=> Porphobilinogen + 2 H2O (R00036, EC 4.2.1.24). Catalysed by porphobilinogen synthase: ARB_02602.
* Porphobilinogen <=> Hydroxymethylbilane. 4 Porphobilinogen + H2O <=> Hydroxymethylbilane + 4 Ammonia (R00084, EC 2.5.1.61). Catalysed by hydroxymethylbilane synthase: ARB_04356.
* Hydroxymethylbilane <=> Uroporphyrinogen III. Hydroxymethylbilane <=> Uroporphyrinogen III + H2O (R03165, EC 4.2.1.75). Catalysed by uroporphyrinogen-III synthase: ARB_07505.
* Uroporphyrinogen III <=> Precorrin 2. 2 S-Adenosyl-L-methionine + Uroporphyrinogen III <=> 2 S-Adenosyl-L-homocysteine + Precorrin 2 (R03194, EC 2.1.1.107). Catalysed by uroporphyrin-III C-methyltransferase: ARB_07270.
* Precorrin 2 <=> Sirohydrochlorin. Precorrin 2 + NAD+ <=> Sirohydrochlorin + NADH + H+ (R03947, EC 1.3.1.76). Catalysed by precorrin-2 dehydrogenase / sirohydrochlorin ferrochelatase: ARB_00672.
* Isocitrate <=> Glyoxylate. Isocitrate <=> Succinate + Glyoxylate (R00479, EC 4.1.3.1). Catalysed by isocitrate/methylisocitrate lyase: ARB_07627, ARB_07814.
* Isocitrate <=> 2-Oxoglutarate. Isocitrate + NAD+ <=> 2-Oxoglutarate + CO2 + NADH + H+ (R00709, EC 1.1.1.41). Catalysed by isocitrate dehydrogenase (NAD+): ARB_00979, ARB_06698.
* 3-Phospho-D-glycerate <=> 3-Phosphonooxypyruvate. 3-Phospho-D-glycerate + NAD+ <=> 3-Phosphonooxypyruvate + NADH + H+ (R01513, EC 1.1.1.95). Catalysed by D-3-phosphoglycerate dehydrogenase / 2-oxoglutarate reductase: ARB_00893, ARB_07891.
* D-Fructose 6-phosphate <=> D-Erythrose 4-phosphate. D-Fructose 6-phosphate + Orthophosphate <=> Acetyl phosphate + D-Erythrose 4-phosphate + H2O (R00761, EC 4.1.2.22). Catalysed by xylulose-5-phosphate/fructose-6-phosphate phosphoketolase: ARB_05682.
* D-Ribose 5-phosphate <=> 5-Phospho-alpha-D-ribose 1-diphosphate. ATP + D-Ribose 5-phosphate <=> AMP + 5-Phospho-alpha-D-ribose 1-diphosphate (R01049, EC 2.7.6.1). Catalysed by ribose-phosphate pyrophosphokinase: ARB_00673, ARB_02057, ARB_02274.
* L-Pipecolate <=> (S)-2,3,4,5-Tetrahydropyridine-2-carboxylate. L-Pipecolate + Oxygen <=> (S)-2,3,4,5-Tetrahydropyridine-2-carboxylate + Hydrogen peroxide (R02204, EC 1.5.3.7). Catalysed by sarcosine oxidase / L-pipecolate oxidase: ARB_01339, ARB_05451, ARB_05985.
* Hydrogen sulfide + O-Acetyl-L-serine <=> Acetate + L-Cysteine. O-Acetyl-L-serine + Hydrogen sulfide <=> L-Cysteine + Acetate (R00897, EC 2.5.1.47). Catalysed by cysteine synthase: ARB_00801, ARB_06565; O-acetylhomoserine/O-acetylserine sulfhydrylase: ARB_06737.
* L-Serine <=> 5,10-Methylenetetrahydromethanopterin. L-Serine + 5,6,7,8-Tetrahydromethanopterin <=> 5,10-Methylenetetrahydromethanopterin + Glycine + H2O (R09099, EC 2.1.2.1). Catalysed by glycine hydroxymethyltransferase: ARB_01165, ARB_07697.
* 2-Phospho-D-glycerate <=> 3-Phospho-D-glycerate (R01518, EC 5.4.2.12). Catalysed by 2,3-bisphosphoglycerate-independent phosphoglycerate mutase: ARB_01167.
* alpha-D-Glucose 6-phosphate <=> beta-D-Fructose 6-phosphate (R02740, EC 5.3.1.9). Catalysed by glucose-6-phosphate isomerase: ARB_05179.
* Phenylacetic acid <=> 2-Hydroxyphenylacetate. Phenylacetic acid + [Reduced NADPH---hemoprotein reductase] + Oxygen <=> 2-Hydroxyphenylacetate + [Oxidized NADPH---hemoprotein reductase] + H2O (R05487, EC 1.14.14.54). Catalysed by phenylacetate 2-hydroxylase: ARB_03198.
* Homogentisate <=> 4-Maleylacetoacetate. Homogentisate + Oxygen <=> 4-Maleylacetoacetate (R02519, EC 1.13.11.5). Catalysed by homogentisate 1,2-dioxygenase: ARB_01940.
* 4-Maleylacetoacetate <=> 4-Fumarylacetoacetate (R03181, EC 5.2.1.2). Catalysed by maleylacetoacetate isomerase: ARB_01942.
* 3-Fumarylpyruvate <=> Fumarate + Pyruvate. 3-Fumarylpyruvate + H2O <=> Fumarate + Pyruvate (R01085, EC 3.7.1.5). Catalysed by acylpyruvate hydrolase: ARB_00525.
* Phenol <=> Catechol. Phenol + Oxygen + NADPH + H+ <=> Catechol + NADP+ + H2O (R00815, EC 1.14.13.7). Catalysed by phenol 2-monooxygenase (NADPH): ARB_01796.
* Formate <=> CO2. Formate + NAD+ <=> H+ + CO2 + NADH (R00519, EC 1.17.1.9). Catalysed by formate dehydrogenase: ARB_04112.
* S-(Hydroxymethyl)glutathione <=> S-Formylglutathione. S-(Hydroxymethyl)glutathione + NAD+ <=> S-Formylglutathione + NADH + H+ (R06983, EC 1.1.1.284). Catalysed by S-(hydroxymethyl)glutathione dehydrogenase / alcohol dehydrogenase: ARB_06379.
* S-Formylglutathione <=> Formate. S-Formylglutathione + H2O <=> Formate + Glutathione (R00527, EC 3.1.2.12). Catalysed by S-formylglutathione hydrolase: ARB_01286.
* 5-Methyltetrahydrofolate <=> 5,10-Methylenetetrahydrofolate. 5-Methyltetrahydrofolate + NADP+ <=> 5,10-Methylenetetrahydrofolate + NADPH + H+ (R01224, EC 1.5.1.53). Catalysed by methylenetetrahydrofolate reductase (NADPH): ARB_01328, ARB_06846.
* 3-Cresol <=> 2,3-Dihydroxytoluene. 3-Cresol + Oxygen + NADPH + H+ <=> 2,3-Dihydroxytoluene + NADP+ + H2O (R03566, EC 1.14.13.7). Catalysed by phenol 2-monooxygenase (NADPH): ARB_01796.
* D-Gluconic acid <=> 6-Phospho-D-gluconate. ATP + D-Gluconic acid <=> ADP + 6-Phospho-D-gluconate (R01737, EC 2.7.1.12). Catalysed by gluconokinase: ARB_00419.
* 2-Dehydro-3-deoxy-D-gluconate <=> (4S)-4,6-Dihydroxy-2,5-dioxohexanoate. 2-Dehydro-3-deoxy-D-gluconate + NAD+ <=> (4S)-4,6-Dihydroxy-2,5-dioxohexanoate + NADH + H+ (R01542, EC 1.1.1.127). Catalysed by 2-dehydro-3-deoxy-D-gluconate 5-dehydrogenase: ARB_02069.
* Xanthine <=> Urate. Xanthine + NAD+ + H2O <=> Urate + NADH + H+ (R02103, EC 1.17.1.4). Catalysed by xanthine dehydrogenase/oxidase: ARB_02280.
* Urate <=> 5-Hydroxyisourate. Urate + Oxygen + H2O <=> 5-Hydroxyisourate + Hydrogen peroxide (R02106, EC 1.7.3.3). Catalysed by urate oxidase: ARB_05777.
* 5-Hydroxyisourate <=> 5-Hydroxy-2-oxo-4-ureido-2,5-dihydro-1H-imidazole-5-carboxylate. 5-Hydroxyisourate + H2O <=> 5-Hydroxy-2-oxo-4-ureido-2,5-dihydro-1H-imidazole-5-carboxylate (R06601, EC 3.5.2.17). Catalysed by 5-hydroxyisourate hydrolase: ARB_02050.
* (S)-Allantoin <=> Allantoate. (S)-Allantoin + H2O <=> Allantoate (R02425, EC 3.5.2.5). Catalysed by allantoinase: ARB_03419.
* Allantoate <=> (S)-Ureidoglycolate + Urea. Allantoate + H2O <=> (S)-Ureidoglycolate + Urea (R02422, EC 3.5.3.4). Catalysed by allantoicase: ARB_07757.
* Urea <=> Cyanamide. Urea <=> Cyanamide + H2O (R00778, EC 4.2.1.69). Catalysed by cyanamide hydratase: ARB_04652.
* Urea <=> HCO3- + Ammonia. Urea + 2 H2O <=> HCO3- + 2 Ammonia (R13420, EC 3.5.1.5). Catalysed by urease: ARB_06162.
* Ammonia <=> L-Glutamine. ATP + L-Glutamate + Ammonia <=> ADP + Orthophosphate + L-Glutamine (R00253, EC 6.3.1.2). Catalysed by glutamine synthetase: ARB_07657, ARB_07766.
* (S)-Allantoin <=> (R)(-)-Allantoin (R03925, EC 5.1.99.3). Catalysed by allantoin racemase: ARB_00542.
* 1,3,7-Trimethyluric acid <=> 3,6,8-Trimethylallantoin. 1,3,7-Trimethyluric acid + Oxygen + 2 H2O <=> 3,6,8-Trimethylallantoin + CO2 + Hydrogen peroxide (R07981, EC 1.7.3.3). Catalysed by urate oxidase: ARB_05777.
* Acrylic acid <=> Acrylamide. Acrylic acid + Ammonia <=> Acrylamide + H2O (R05551, EC 3.5.1.4). Catalysed by amidase: ARB_02739, ARB_02965, ARB_03199, ARB_03658, ARB_06380.
* Sulfate <=> Adenylyl sulfate. ADP + Sulfate <=> Orthophosphate + Adenylyl sulfate (R00530, EC 2.7.7.5). Catalysed by sulfate adenylyltransferase (ADP) / ATP adenylyltransferase: ARB_06443.
* 3'-Phosphoadenylyl sulfate <=> Adenylyl sulfate. 3'-Phosphoadenylyl sulfate + H2O <=> Adenylyl sulfate + Orthophosphate (R00508, EC 3.1.3.7). Catalysed by 3'(2'), 5'-bisphosphate nucleotidase: ARB_05344.
* Sulfite <=> Sulfate. Sulfite + Oxygen + H2O <=> Sulfate + Hydrogen peroxide (R00533, EC 1.8.3.1). Catalysed by sulfite oxidase: ARB_00802.
* O-Succinyl-L-homoserine + Hydrogen sulfide <=> L-Homocysteine + Succinate (R01288, EC 2.5.1.48). Catalysed by cystathionine gamma-synthase: ARB_02562.
* Nitric oxide <=> Nitrous oxide. 2 Nitric oxide + NADH + H+ <=> Nitrous oxide + NAD+ + H2O (R02492, EC 1.7.1.14). Catalysed by fungal nitric oxide reductase: ARB_00546.
* Nitric oxide <=> Nitrous oxide. 2 Nitric oxide + NADPH + H+ <=> Nitrous oxide + NADP+ + H2O (R09446, EC 1.7.1.14). Catalysed by fungal nitric oxide reductase: ARB_00546.
* Nitric oxide <=> Nitrous oxide. Nitric oxide + Azide <=> Nitrous oxide + Nitrogen (R09808, EC 1.7.1.14). Catalysed by fungal nitric oxide reductase: ARB_00546.
* Nitric oxide <=> Nitrous oxide. Nitric oxide + Ammonia <=> Nitrous oxide + H2O (R09809, EC 1.7.1.14). Catalysed by fungal nitric oxide reductase: ARB_00546.
* Thiosulfate <=> Sulfite. Thiosulfate + Cyanide ion <=> Sulfite + Thiocyanate (R01931, EC 2.8.1.1). Catalysed by thiosulfate/3-mercaptopyruvate sulfurtransferase: ARB_06246.
* D-Glucose 1-phosphate <=> UDP-glucose. UTP + D-Glucose 1-phosphate <=> Diphosphate + UDP-glucose (R00289, EC 2.7.7.9). Catalysed by UTP--glucose-1-phosphate uridylyltransferase: ARB_00255.
* O-Phospho-L-serine <=> L-Serine. O-Phospho-L-serine + H2O <=> L-Serine + Orthophosphate (R00582, EC 3.1.3.3). Catalysed by phosphoserine phosphatase: ARB_07275.
* Ethanol <=> Acetaldehyde. Ethanol + NADP+ <=> Acetaldehyde + NADPH + H+ (R00746, EC 1.1.1.2). Catalysed by alcohol dehydrogenase (NADP+): ARB_00450, ARB_05690, ARB_06120.
* Ethanol <=> Acetaldehyde. Ethanol + NAD+ <=> Acetaldehyde + NADH + H+ (R00754, EC 1.1.1.1). Catalysed by S-(hydroxymethyl)glutathione dehydrogenase / alcohol dehydrogenase: ARB_06379; alcohol dehydrogenase, propanol-preferring: ARB_00923.
* D-Fructose 1-phosphate <=> Glycerone phosphate. D-Fructose 1-phosphate <=> Glycerone phosphate + D-Glyceraldehyde (R02568, EC 4.1.2.13). Catalysed by fructose-bisphosphate aldolase, class II: ARB_02876, ARB_02934.
* alpha-D-Glucose <=> beta-D-Glucose (R01602, EC 5.1.3.3). Catalysed by aldose 1-epimerase: ARB_05372, ARB_07192.
* D-Glucono-1,5-lactone <=> D-Gluconic acid. D-Glucono-1,5-lactone + H2O <=> D-Gluconic acid (R01519, EC 3.1.1.17). Catalysed by gluconolactonase: ARB_07013.
* beta-D-Glucose <=> beta-D-Glucose 6-phosphate. ATP + beta-D-Glucose <=> ADP + beta-D-Glucose 6-phosphate (R01600, EC 2.7.1.1). Catalysed by hexokinase: ARB_01999, ARB_05065, ARB_05100.
* alpha-D-Glucose <=> alpha-D-Glucose 6-phosphate. ATP + alpha-D-Glucose <=> ADP + alpha-D-Glucose 6-phosphate (R01786, EC 2.7.1.1). Catalysed by hexokinase: ARB_01999, ARB_05065, ARB_05100.
* D-Glucose 1-phosphate <=> alpha-D-Glucose 6-phosphate (R00959, EC 5.4.2.2). Catalysed by phosphoglucomutase: ARB_02523, ARB_05514.
* Pyridoxine <=> Pyridoxal. Pyridoxine + NADP+ <=> Pyridoxal + NADPH + H+ (R01708, EC 1.1.1.65). Catalysed by pyridoxine 4-dehydrogenase: ARB_02242.
* Pyridoxamine <=> Pyridoxal. Pyridoxamine + H2O + Oxygen <=> Pyridoxal + Ammonia + Hydrogen peroxide (R01710, EC 1.4.3.5). Catalysed by pyridoxamine 5'-phosphate oxidase: ARB_02994, ARB_03007.
* Pyridoxine <=> Pyridoxal. Pyridoxine + Oxygen <=> Pyridoxal + Hydrogen peroxide (R01711, EC 1.4.3.5). Catalysed by pyridoxamine 5'-phosphate oxidase: ARB_02994, ARB_03007.
* L-Homoserine <=> O-Phospho-L-homoserine. ATP + L-Homoserine <=> ADP + O-Phospho-L-homoserine (R01771, EC 2.7.1.39). Catalysed by homoserine kinase: ARB_01694.
* O-Phospho-L-homoserine <=> L-Threonine. O-Phospho-L-homoserine + H2O <=> L-Threonine + Orthophosphate (R01466, EC 4.2.3.1). Catalysed by threonine synthase: ARB_03793.
* L-Threonine <=> Glycine. L-Threonine <=> Glycine + Acetaldehyde (R00751, EC 4.1.2.48). Catalysed by threonine aldolase: ARB_02387.
* L-Homoserine <=> L-Aspartate 4-semialdehyde. L-Homoserine + NAD+ <=> L-Aspartate 4-semialdehyde + NADH + H+ (R01773, EC 1.1.1.3). Catalysed by homoserine dehydrogenase: ARB_02893.
* L-Homoserine <=> L-Aspartate 4-semialdehyde. L-Homoserine + NADP+ <=> L-Aspartate 4-semialdehyde + NADPH + H+ (R01775, EC 1.1.1.3). Catalysed by homoserine dehydrogenase: ARB_02893.
* L-Homoserine <=> O-Succinyl-L-homoserine. Succinyl-CoA + L-Homoserine <=> CoA + O-Succinyl-L-homoserine (R01777, EC 2.3.1.46). Catalysed by homoserine O-acetyltransferase/O-succinyltransferase: ARB_03982.
* L-Rhamnofuranose <=> L-Rhamnono-1,4-lactone. L-Rhamnofuranose + NAD+ <=> L-Rhamnono-1,4-lactone + NADH + H+ (R03942, EC 1.1.1.173). Catalysed by L-rhamnose 1-dehydrogenase: ARB_00929.
* L-Rhamnono-1,4-lactone <=> L-Rhamnonate. L-Rhamnono-1,4-lactone + H2O <=> L-Rhamnonate (R03772, EC 3.1.1.65). Catalysed by L-rhamnono-1,4-lactonase: ARB_00925.
* L-Rhamnonate <=> 2-Dehydro-3-deoxy-L-rhamnonate. L-Rhamnonate <=> 2-Dehydro-3-deoxy-L-rhamnonate + H2O (R03774, EC 4.2.1.90). Catalysed by L-rhamnonate dehydratase: ARB_00931.
* 3-Hydroxyphenylacetate <=> Homogentisate. 3-Hydroxyphenylacetate + Oxygen + NADPH + H+ <=> Homogentisate + NADP+ + H2O (R02517, EC 1.14.13.63). Catalysed by 3-hydroxyphenylacetate 6-hydroxylase: ARB_02605.
* epsilon-Caprolactone <=> 6-Hydroxyhexanoic acid. epsilon-Caprolactone + H2O <=> 6-Hydroxyhexanoic acid (R03751, EC 3.1.1.17). Catalysed by gluconolactonase: ARB_07013.
* 6-Hydroxyhexanoic acid <=> Adipate semialdehyde. 6-Hydroxyhexanoic acid + NADP+ <=> Adipate semialdehyde + NADPH + H+ (R05231, EC 1.1.1.2). Catalysed by alcohol dehydrogenase (NADP+): ARB_00450, ARB_05690, ARB_06120.
* 4-Nitrophenyl phosphate <=> 4-Nitrophenol. 4-Nitrophenyl phosphate + H2O <=> 4-Nitrophenol + Orthophosphate (R03024, EC 3.1.3.41). Catalysed by 4-nitrophenyl phosphatase: ARB_00504.
* D-Allose 6-phosphate <=> D-Allulose 6-phosphate (R09030, EC 5.3.1.6). Catalysed by ribose 5-phosphate isomerase B: ARB_01424.
* 3-Hydroxy-3-(4-methylpent-3-en-1-yl)glutaryl-CoA <=> 7-Methyl-3-oxo-6-octenoyl-CoA. 3-Hydroxy-3-(4-methylpent-3-en-1-yl)glutaryl-CoA <=> 7-Methyl-3-oxo-6-octenoyl-CoA + Acetate (R08090, EC 4.1.3.4). Catalysed by hydroxymethylglutaryl-CoA lyase: ARB_04874.
* O-Phospho-L-serine <=> 3-Phosphonooxypyruvate. O-Phospho-L-serine + 2-Oxoglutarate <=> 3-Phosphonooxypyruvate + L-Glutamate (R04173, EC 2.6.1.52). Catalysed by phosphoserine aminotransferase: ARB_04156.
* Protoanemonin <=> cis-Acetylacrylate. Protoanemonin + H2O <=> cis-Acetylacrylate (R05510, EC 3.1.1.45). Catalysed by carboxymethylenebutenolidase: ARB_04193.
* cis-4-Carboxymethylenebut-2-en-4-olide <=> 2-Maleylacetate. cis-4-Carboxymethylenebut-2-en-4-olide + H2O <=> 2-Maleylacetate (R03893, EC 3.1.1.45). Catalysed by carboxymethylenebutenolidase: ARB_04193.
* Parathion <=> Paraoxon. Parathion + [Reduced NADPH---hemoprotein reductase] + Oxygen <=> Paraoxon + [Oxidized NADPH---hemoprotein reductase] + Sulfur + H2O (R05259, EC 1.14.14.1). Catalysed by cytochrome P450 / NADPH-cytochrome P450 reductase: ARB_05231.
* Chloroacetaldehyde <=> Chloroacetic acid. Chloroacetaldehyde + NAD+ + H2O <=> Chloroacetic acid + NADH + H+ (R05286, EC 1.2.1.3). Catalysed by aldehyde dehydrogenase (NAD+): ARB_01730, ARB_05929.
* trans-3-Chloro-2-propene-1-ol <=> trans-3-Chloroallyl aldehyde. trans-3-Chloro-2-propene-1-ol + NAD+ <=> trans-3-Chloroallyl aldehyde + NADH + H+ (R05233, EC 1.1.1.1). Catalysed by S-(hydroxymethyl)glutathione dehydrogenase / alcohol dehydrogenase: ARB_06379; alcohol dehydrogenase, propanol-preferring: ARB_00923.
* trans-3-Chloroallyl aldehyde <=> trans-3-Chloroacrylic acid. trans-3-Chloroallyl aldehyde + H2O <=> trans-3-Chloroacrylic acid + 2 H+ (R05237, EC 1.2.1.3). Catalysed by aldehyde dehydrogenase (NAD+): ARB_01730, ARB_05929.
* cis-3-Chloro-2-propene-1-ol <=> cis-3-Chloroallyl aldehyde. cis-3-Chloro-2-propene-1-ol + NAD+ <=> cis-3-Chloroallyl aldehyde + NADH + H+ (R05234, EC 1.1.1.1). Catalysed by S-(hydroxymethyl)glutathione dehydrogenase / alcohol dehydrogenase: ARB_06379; alcohol dehydrogenase, propanol-preferring: ARB_00923.
* cis-3-Chloroallyl aldehyde <=> cis-3-Chloroacrylic acid. cis-3-Chloroallyl aldehyde + H2O <=> cis-3-Chloroacrylic acid + 2 H+ (R05238, EC 1.2.1.3). Catalysed by aldehyde dehydrogenase (NAD+): ARB_01730, ARB_05929.
* cis-2-Chloro-4-carboxymethylenebut-2-en-1,4-olide <=> 2-Chloromaleylacetate. cis-2-Chloro-4-carboxymethylenebut-2-en-1,4-olide + H2O <=> 2-Chloromaleylacetate (R05511, EC 3.1.1.45). Catalysed by carboxymethylenebutenolidase: ARB_04193.
* trans-4-Carboxymethylenebut-2-en-4-olide <=> 2-Maleylacetate. trans-4-Carboxymethylenebut-2-en-4-olide + H2O <=> 2-Maleylacetate (R06838, EC 3.1.1.45). Catalysed by carboxymethylenebutenolidase: ARB_04193.
* 2,5-Dichloro-carboxymethylenebut-2-en-4-olide <=> 2,5-Dichloro-4-oxohex-2-enedioate. 2,5-Dichloro-carboxymethylenebut-2-en-4-olide + H2O <=> 2,5-Dichloro-4-oxohex-2-enedioate (R06835, EC 3.1.1.45). Catalysed by carboxymethylenebutenolidase: ARB_04193.
* 1-Hydroxymethylnaphthalene <=> 1-Naphthaldehyde. 1-Hydroxymethylnaphthalene + NAD+ <=> 1-Naphthaldehyde + NADH + H+ (R06917, EC 1.1.1.1). Catalysed by S-(hydroxymethyl)glutathione dehydrogenase / alcohol dehydrogenase: ARB_06379; alcohol dehydrogenase, propanol-preferring: ARB_00923.
* (2-Naphthyl)methanol <=> 2-Naphthaldehyde. (2-Naphthyl)methanol + NAD+ <=> 2-Naphthaldehyde + NADH + H+ (R06927, EC 1.1.1.1). Catalysed by S-(hydroxymethyl)glutathione dehydrogenase / alcohol dehydrogenase: ARB_06379; alcohol dehydrogenase, propanol-preferring: ARB_00923.
* 2-Phenylacetamide <=> Phenylacetic acid. 2-Phenylacetamide + H2O <=> Phenylacetic acid + Ammonia (R02540, EC 3.5.1.4). Catalysed by amidase: ARB_02739, ARB_02965, ARB_03199, ARB_03658, ARB_06380.
* Phenylacetonitrile <=> Phenylacetic acid. Phenylacetonitrile + 2 H2O <=> Phenylacetic acid + Ammonia (R07855, EC 3.5.5.1). Catalysed by nitrilase: ARB_02388, ARB_07555.
* Benzonitrile <=> Benzoate. Benzonitrile + 2 H2O <=> Benzoate + Ammonia (R05591, EC 3.5.5.1). Catalysed by nitrilase: ARB_02388, ARB_07555.
* Benzamide <=> Benzoate. Benzamide + H2O <=> Benzoate + Ammonia (R05590, EC 3.5.1.4). Catalysed by amidase: ARB_02739, ARB_02965, ARB_03199, ARB_03658, ARB_06380.
* 5-Fluoromuconolactone <=> 2-Maleylacetate. 5-Fluoromuconolactone + H2O <=> 2-Maleylacetate + Hydrofluoric acid (R08120, EC 3.1.1.45). Catalysed by carboxymethylenebutenolidase: ARB_04193.
* 4-Fluoromuconolactone <=> 2-Maleylacetate. 4-Fluoromuconolactone + H2O <=> 2-Maleylacetate + Hydrofluoric acid (R08121, EC 3.1.1.45). Catalysed by carboxymethylenebutenolidase: ARB_04193.
* 2,3,5-Trichlorodienelactone <=> 2,3,5-Trichloromaleylacetate. 2,3,5-Trichlorodienelactone + H2O <=> 2,3,5-Trichloromaleylacetate (R09136, EC 3.1.1.45). Catalysed by carboxymethylenebutenolidase: ARB_04193.
* 3-Chloro-2-methyldienelactone <=> 3-Chloro-2-methylmaleylacetate. 3-Chloro-2-methyldienelactone + H2O <=> 3-Chloro-2-methylmaleylacetate (R09220, EC 3.1.1.45). Catalysed by carboxymethylenebutenolidase: ARB_04193.
* 2-Chloro-5-methyl-cis-dienelactone <=> 2-Chloro-5-methylmaleylacetate. 2-Chloro-5-methyl-cis-dienelactone + H2O <=> 2-Chloro-5-methylmaleylacetate (R09222, EC 3.1.1.45). Catalysed by carboxymethylenebutenolidase: ARB_04193.
* (R)-Lactate <=> Methylglyoxal. (R)-Lactate <=> Methylglyoxal + H2O (R09796, EC 4.2.1.130). Catalysed by D-lactate dehydratase: ARB_05407.
* L-Rhamnose <=> L-Rhamnono-1,4-lactone. L-Rhamnose + NADP+ <=> L-Rhamnono-1,4-lactone + NADPH + H+ (R10788, EC 1.1.1.377, 1.1.1.378). Catalysed by L-rhamnose 1-dehydrogenase: ARB_00929.
* L-Rhamnose <=> L-Rhamnono-1,4-lactone. L-Rhamnose + NAD+ <=> L-Rhamnono-1,4-lactone + NADH + H+ (R10995, EC 1.1.1.378). Catalysed by L-rhamnose 1-dehydrogenase: ARB_00929.

[Other genes on the map]
* ARB_06821: CAIB/BAIF family enzyme [K01796; EC 5.1.99.4]

This pathway is Microbial metabolism in diverse environments - Trichophyton benhamiae.
KEGG pathway abe01120

[Modules complete in this genome]
* Pentose phosphate pathway (Pentose phosphate cycle) (M00004)
* Pentose phosphate pathway, oxidative phase, glucose-6P => ribulose-5P (M00006)
* Pentose phosphate pathway, non-oxidative phase, fructose-6P => ribose-5P (M00007)
* Assimilatory sulfate reduction, sulfate => H2S (M00176)
